A KEGG organism pathway
Organism: Candidatus Saccharibacteria bacterium GW2011_GWC2_44_17 (Prokaryotes > Bacteria > Bacteria incertae sedis > unclassified Saccharibacteria)
The steps and any description are KEGG's general ones. This genome's genes are matched to them by orthology.
Only part of this genome's gene assignments is listed here.

## Reaction sequence 1
1. ADP => dADP. dADP + Thioredoxin disulfide + H2O <=> Thioredoxin + ADP (R02017, EC 1.17.4.1). Catalysed by ribonucleoside-diphosphate reductase alpha chain: nrdA (UW38_C0001G0813); ribonucleoside-diphosphate reductase beta chain: nrdB (UW38_C0001G0816).
2. dADP <=> dATP. ATP + dADP <=> ADP + dATP (R01137, EC 2.7.4.6). Catalysed by nucleoside-diphosphate kinase: ndk2 (UW38_C0001G0892).
3. New starting compound: GDP => dGDP. dGDP + Thioredoxin disulfide + H2O <=> GDP + Thioredoxin (R02019, EC 1.17.4.1). Catalysed by ribonucleoside-diphosphate reductase alpha chain: nrdA; ribonucleoside-diphosphate reductase beta chain: nrdB.
4. dGDP <=> dGTP. ATP + dGDP <=> ADP + dGTP (R01857, EC 2.7.4.6). Catalysed by nucleoside-diphosphate kinase: ndk2.
5. New starting compound: CDP => dCDP. dCDP + Thioredoxin disulfide + H2O <=> Thioredoxin + CDP (R02024, EC 1.17.4.1). Catalysed by ribonucleoside-diphosphate reductase alpha chain: nrdA; ribonucleoside-diphosphate reductase beta chain: nrdB.
6. dCDP <=> dCTP. ATP + dCDP <=> ADP + dCTP (R02326, EC 2.7.4.6). Catalysed by nucleoside-diphosphate kinase: ndk2.
7. New starting compound: UDP <=> dUDP. dUDP + Thioredoxin disulfide + H2O <=> Thioredoxin + UDP (R02018, EC 1.17.4.1). Catalysed by ribonucleoside-diphosphate reductase alpha chain: nrdA; ribonucleoside-diphosphate reductase beta chain: nrdB.
8. dUDP <=> dUTP. ATP + dUDP <=> ADP + dUTP (R02331, EC 2.7.4.6). Catalysed by nucleoside-diphosphate kinase: ndk2.

## Reaction sequence 2
1. UMP <=> UDP. ATP + UMP <=> ADP + UDP (R00158, EC 2.7.4.22). Catalysed by uridylate kinase: pyrH (UW38_C0001G0026).
2. UDP <=> UTP. ATP + UDP <=> ADP + UTP (R00156, EC 2.7.4.6). Catalysed by nucleoside-diphosphate kinase: ndk2.
3. UTP => CTP. ATP + UTP + Ammonia <=> ADP + Orthophosphate + CTP (R00571, EC 6.3.4.2). Catalysed by CTP synthase: pyrG (UW38_C0001G0821). Alternatively: ATP + UTP + L-Glutamine + H2O <=> ADP + Orthophosphate + CTP + L-Glutamate (R00573, EC 6.3.4.2). Catalysed by CTP synthase: pyrG.
4. CTP <=> CDP. ATP + CDP <=> ADP + CTP (R00570, EC 2.7.4.6). Catalysed by nucleoside-diphosphate kinase: ndk2.

## Reaction sequence 3 (genes listed for only part of it)
1. IMP => N6-(1,2-Dicarboxyethyl)-AMP. Reaction R01135.
2. N6-(1,2-Dicarboxyethyl)-AMP => AMP. Reaction R01083.
3. AMP <=> ADP. ATP + AMP <=> 2 ADP (R00127, EC 2.7.4.3). Catalysed by adenylate kinase: UW38_C0001G0957.
4. ADP <=> ATP. ATP + NDP <=> ADP + Nucleoside triphosphate (R00331, EC 2.7.4.6). Catalysed by nucleoside-diphosphate kinase: ndk2.

## Further reactions
- dTDP <=> dTTP. ATP + dTDP <=> ADP + dTTP (R02093, EC 2.7.4.6). Catalysed by nucleoside-diphosphate kinase: ndk2.
- GDP <=> GTP. ATP + GDP <=> ADP + GTP (R00330, EC 2.7.4.6). Catalysed by nucleoside-diphosphate kinase: ndk2.
- dIDP <=> dITP. ATP + dIDP <=> ADP + dITP (R03530, EC 2.7.4.6). Catalysed by nucleoside-diphosphate kinase: ndk2.
- IDP <=> ITP. ATP + IDP <=> ADP + ITP (R00722, EC 2.7.4.6). Catalysed by nucleoside-diphosphate kinase: ndk2.
- dAMP <=> dADP. ATP + dAMP <=> ADP + dADP (R01547, EC 2.7.4.3). Catalysed by adenylate kinase: UW38_C0001G0957.

This pathway is Nucleotide metabolism - Candidatus Saccharibacteria bacterium GW2011_GWC2_44_17.
KEGG pathway sbag01232
Class: Pathway map

## Modules complete in this genome
- Pyrimidine ribonucleotide biosynthesis, UMP => UDP/UTP,CDP/CTP (M00052)
- Deoxyribonucleotide biosynthesis, ADP/GDP/CDP/UDP => dATP/dGTP/dCTP/dUTP (M00053)
